A KEGG organism pathway
Organism: Serratia rubidaea (Prokaryotes > Bacteria > Enterobacteria > Serratia) (part 1 of 3)
The steps and any description are KEGG's general ones. This genome's genes are matched to them by orthology.

## Reaction sequence 1
(1) L-Glutamate <=> L-Glutamyl-tRNA(Glu). tRNA(Glu) + L-Glutamate + ATP <=> L-Glutamyl-tRNA(Glu) + Diphosphate + AMP (R05578, EC 6.1.1.17). Catalysed by glutamyl-tRNA synthetase: AXX16_1871.
(2) L-Glutamyl-tRNA(Glu) <=> (S)-4-Amino-5-oxopentanoate. L-Glutamyl-tRNA(Glu) + NADPH + H+ <=> (S)-4-Amino-5-oxopentanoate + tRNA(Glu) + NADP+ (R04109, EC 1.2.1.70). Catalysed by glutamyl-tRNA reductase: AXX16_2560.
(3) (S)-4-Amino-5-oxopentanoate <=> 5-Aminolevulinate. 5-Aminolevulinate <=> (S)-4-Amino-5-oxopentanoate (R02272, EC 5.4.3.8). Catalysed by glutamate-1-semialdehyde 2,1-aminomutase: AXX16_4368.
(4) 5-Aminolevulinate <=> Porphobilinogen. 2 5-Aminolevulinate <=> Porphobilinogen + 2 H2O (R00036, EC 4.2.1.24). Catalysed by porphobilinogen synthase: AXX16_0295, AXX16_3359.
(5) Porphobilinogen <=> Hydroxymethylbilane. 4 Porphobilinogen + H2O <=> Hydroxymethylbilane + 4 Ammonia (R00084, EC 2.5.1.61). Catalysed by hydroxymethylbilane synthase: AXX16_0378.
(6) Hydroxymethylbilane <=> Uroporphyrinogen III. Hydroxymethylbilane <=> Uroporphyrinogen III + H2O (R03165, EC 4.2.1.75). Catalysed by uroporphyrinogen-III synthase: AXX16_0379.
(7) Uroporphyrinogen III <=> Coproporphyrinogen III. Uroporphyrinogen III <=> Coproporphyrinogen III + 4 CO2 (R03197, EC 4.1.1.37). Catalysed by uroporphyrinogen decarboxylase: AXX16_0253.
(8) Coproporphyrinogen III <=> Protoporphyrinogen IX. Coproporphyrinogen III + Oxygen <=> Protoporphyrinogen IX + 2 CO2 + 2 H2O (R03220, EC 1.3.3.3). Catalysed by coproporphyrinogen III oxidase: AXX16_1824. Alternatively: Coproporphyrinogen III + 2 S-Adenosyl-L-methionine <=> Protoporphyrinogen IX + 2 CO2 + 2 L-Methionine + 2 5'-Deoxyadenosine (R06895, EC 1.3.98.3). Catalysed by oxygen-independent coproporphyrinogen III oxidase: AXX16_0588.
(9) Protoporphyrinogen IX <=> Protoporphyrin. Protoporphyrinogen IX + 3 Quinone <=> Protoporphyrin + 3 Hydroquinone (R09489, EC 1.3.5.3). Catalysed by menaquinone-dependent protoporphyrinogen oxidase: AXX16_0285.
(10) Protoporphyrin <=> Heme. Protoporphyrin + Fe2+ <=> Heme + 2 H+ (R00310, EC 4.98.1.1). Catalysed by protoporphyrin/coproporphyrin ferrochelatase: AXX16_4035.

## Reaction sequence 2
(1) Pyruvate <=> (S)-2-Acetolactate. (S)-2-Acetolactate + CO2 <=> 2 Pyruvate (R00226, EC 2.2.1.6). Catalysed by acetolactate synthase I/II/III large subunit: AXX16_0710, AXX16_1408, AXX16_1854, AXX16_1991, AXX16_4400, AXX16_4414; acetolactate synthase I/III small subunit: AXX16_4399, AXX16_4415; acetolactate synthase II small subunit: AXX16_0711.
(2) (S)-2-Acetolactate <=> 3-Hydroxy-3-methyl-2-oxobutanoic acid (R05071, EC 1.1.1.86). Catalysed by ketol-acid reductoisomerase: AXX16_0718.
(3) 3-Hydroxy-3-methyl-2-oxobutanoic acid <=> (R)-2,3-Dihydroxy-3-methylbutanoate. (R)-2,3-Dihydroxy-3-methylbutanoate + NADP+ <=> 3-Hydroxy-3-methyl-2-oxobutanoic acid + NADPH + H+ (R04440, EC 1.1.1.86). Catalysed by ketol-acid reductoisomerase: AXX16_0718.
- Alternative to steps 2-3: (S)-2-Acetolactate => (R)-2,3-Dihydroxy-3-methylbutanoate. (R)-2,3-Dihydroxy-3-methylbutanoate + NADP+ <=> (S)-2-Acetolactate + NADPH + H+ (R04439, EC 1.1.1.86). Catalysed by ketol-acid reductoisomerase: AXX16_0718.
(4) (R)-2,3-Dihydroxy-3-methylbutanoate <=> 3-Methyl-2-oxobutanoic acid. (R)-2,3-Dihydroxy-3-methylbutanoate <=> 3-Methyl-2-oxobutanoic acid + H2O (R04441, EC 4.2.1.9). Catalysed by dihydroxy-acid dehydratase: AXX16_0713.
(5) 3-Methyl-2-oxobutanoic acid <=> L-Valine. L-Valine + 2-Oxoglutarate <=> 3-Methyl-2-oxobutanoic acid + L-Glutamate (R01214, EC 2.6.1.42). Catalysed by branched-chain amino acid aminotransferase: AXX16_0712.
(6) New starting compound: 2-Oxobutanoate <=> (S)-2-Aceto-2-hydroxybutanoate. Pyruvate + 2-Oxobutanoate <=> (S)-2-Aceto-2-hydroxybutanoate + CO2 (R08648, EC 2.2.1.6). Catalysed by acetolactate synthase I/II/III large subunit: AXX16_0710, AXX16_1408, AXX16_1854, AXX16_1991, AXX16_4400, AXX16_4414; acetolactate synthase I/III small subunit: AXX16_4399, AXX16_4415; acetolactate synthase II small subunit: AXX16_0711.
(7) (S)-2-Aceto-2-hydroxybutanoate <=> (R)-3-Hydroxy-3-methyl-2-oxopentanoate (R05069, EC 1.1.1.86). Catalysed by ketol-acid reductoisomerase: AXX16_0718.
(8) (R)-3-Hydroxy-3-methyl-2-oxopentanoate <=> (R)-2,3-Dihydroxy-3-methylpentanoate. (R)-2,3-Dihydroxy-3-methylpentanoate + NADP+ <=> (R)-3-Hydroxy-3-methyl-2-oxopentanoate + NADPH + H+ (R05068, EC 1.1.1.86). Catalysed by ketol-acid reductoisomerase: AXX16_0718.
(9) (R)-2,3-Dihydroxy-3-methylpentanoate <=> (S)-3-Methyl-2-oxopentanoic acid. (R)-2,3-Dihydroxy-3-methylpentanoate <=> (S)-3-Methyl-2-oxopentanoic acid + H2O (R05070, EC 4.2.1.9). Catalysed by dihydroxy-acid dehydratase: AXX16_0713.
(10) (S)-3-Methyl-2-oxopentanoic acid <=> L-Isoleucine. L-Isoleucine + 2-Oxoglutarate <=> (S)-3-Methyl-2-oxopentanoic acid + L-Glutamate (R02199, EC 2.6.1.42). Catalysed by branched-chain amino acid aminotransferase: AXX16_0712.

## Reaction sequence 3
(1) 5-Phospho-alpha-D-ribose 1-diphosphate <=> 1-(5-Phospho-D-ribosyl)-ATP. 1-(5-Phospho-D-ribosyl)-ATP + Diphosphate <=> ATP + 5-Phospho-alpha-D-ribose 1-diphosphate (R01071, EC 2.4.2.17). Catalysed by ATP phosphoribosyltransferase: AXX16_3574.
(2) 1-(5-Phospho-D-ribosyl)-ATP <=> Phosphoribosyl-AMP. 1-(5-Phospho-D-ribosyl)-ATP + H2O <=> Phosphoribosyl-AMP + Diphosphate (R04035, EC 3.6.1.31). Catalysed by phosphoribosyl-AMP cyclohydrolase / phosphoribosyl-ATP pyrophosphohydrolase: AXX16_3581.
(3) Phosphoribosyl-AMP <=> 5-(5-Phospho-D-ribosylaminoformimino)-1-(5-phosphoribosyl)-imidazole-4-carboxamide. Phosphoribosyl-AMP + H2O <=> 5-(5-Phospho-D-ribosylaminoformimino)-1-(5-phosphoribosyl)-imidazole-4-carboxamide (R04037, EC 3.5.4.19). Catalysed by phosphoribosyl-AMP cyclohydrolase / phosphoribosyl-ATP pyrophosphohydrolase: AXX16_3581.
(4) 5-(5-Phospho-D-ribosylaminoformimino)-1-(5-phosphoribosyl)-imidazole-4-carboxamide <=> N-(5'-Phospho-D-1'-ribulosylformimino)-5-amino-1-(5''-phospho-D-ribosyl)-4-imidazolecarboxamide (R04640, EC 5.3.1.16). Catalysed by phosphoribosylformimino-5-aminoimidazole carboxamide ribotide isomerase: AXX16_3579.
(5) N-(5'-Phospho-D-1'-ribulosylformimino)-5-amino-1-(5''-phospho-D-ribosyl)-4-imidazolecarboxamide <=> D-erythro-1-(Imidazol-4-yl)glycerol 3-phosphate. N-(5'-Phospho-D-1'-ribulosylformimino)-5-amino-1-(5''-phospho-D-ribosyl)-4-imidazolecarboxamide + L-Glutamine <=> D-erythro-1-(Imidazol-4-yl)glycerol 3-phosphate + 1-(5'-Phosphoribosyl)-5-amino-4-imidazolecarboxamide + L-Glutamate (R04558, EC 4.3.2.10). Catalysed by imidazole glycerol-phosphate synthase subunit HisF: AXX16_3580; imidazole glycerol-phosphate synthase subunit HisH: AXX16_3578.
(6) D-erythro-1-(Imidazol-4-yl)glycerol 3-phosphate <=> 3-(Imidazol-4-yl)-2-oxopropyl phosphate. D-erythro-1-(Imidazol-4-yl)glycerol 3-phosphate <=> 3-(Imidazol-4-yl)-2-oxopropyl phosphate + H2O (R03457, EC 4.2.1.19). Catalysed by imidazoleglycerol-phosphate dehydratase / histidinol-phosphatase: AXX16_3577.
(7) 3-(Imidazol-4-yl)-2-oxopropyl phosphate <=> L-Histidinol phosphate. L-Histidinol phosphate + 2-Oxoglutarate <=> 3-(Imidazol-4-yl)-2-oxopropyl phosphate + L-Glutamate (R03243, EC 2.6.1.9). Catalysed by histidinol-phosphate aminotransferase: AXX16_2951, AXX16_3576.
(8) L-Histidinol phosphate <=> L-Histidinol. L-Histidinol phosphate + H2O <=> L-Histidinol + Orthophosphate (R03013, EC 3.1.3.15). Catalysed by imidazoleglycerol-phosphate dehydratase / histidinol-phosphatase: AXX16_3577.
(9) L-Histidinol <=> L-Histidinal. L-Histidinol + NAD+ <=> L-Histidinal + NADH + H+ (R03012, EC 1.1.1.23). Catalysed by histidinol dehydrogenase: AXX16_3575.
(10) L-Histidinal <=> L-Histidine. L-Histidinal + H2O + NAD+ <=> L-Histidine + NADH + H+ (R01163, EC 1.1.1.23). Catalysed by histidinol dehydrogenase: AXX16_3575.

## Reaction sequence 4
(1) GTP <=> 2,5-Diamino-6-(5-phospho-D-ribosylamino)pyrimidin-4(3H)-one. GTP + 4 H2O <=> Formate + 2,5-Diamino-6-(5-phospho-D-ribosylamino)pyrimidin-4(3H)-one + 2 Orthophosphate (R00425, EC 3.5.4.25). Catalysed by GTP cyclohydrolase II: AXX16_2722.
(2) 2,5-Diamino-6-(5-phospho-D-ribosylamino)pyrimidin-4(3H)-one <=> 5-Amino-6-(5'-phosphoribosylamino)uracil. 2,5-Diamino-6-(5-phospho-D-ribosylamino)pyrimidin-4(3H)-one + H2O <=> 5-Amino-6-(5'-phosphoribosylamino)uracil + Ammonia (R03459, EC 3.5.4.26). Catalysed by diaminohydroxyphosphoribosylaminopyrimidine deaminase / 5-amino-6-(5-phosphoribosylamino)uracil reductase: AXX16_4114.
(3) 5-Amino-6-(5'-phosphoribosylamino)uracil <=> 5-Amino-6-(5'-phospho-D-ribitylamino)uracil. 5-Amino-6-(5'-phospho-D-ribitylamino)uracil + NADP+ <=> 5-Amino-6-(5'-phosphoribosylamino)uracil + NADPH + H+ (R03458, EC 1.1.1.193). Catalysed by diaminohydroxyphosphoribosylaminopyrimidine deaminase / 5-amino-6-(5-phosphoribosylamino)uracil reductase: AXX16_4114.
(4) 5-Amino-6-(5'-phospho-D-ribitylamino)uracil <=> 5-Amino-6-(1-D-ribitylamino)uracil. 5-Amino-6-(5'-phospho-D-ribitylamino)uracil + H2O <=> 5-Amino-6-(1-D-ribitylamino)uracil + Orthophosphate (R07280, EC 3.1.3.104). Catalysed by FMN hydrolase / 5-amino-6-(5-phospho-D-ribitylamino)uracil phosphatase: AXX16_0371.
(5) New starting compound: D-Ribulose 5-phosphate <=> L-3,4-Dihydroxybutan-2-one 4-phosphate. D-Ribulose 5-phosphate <=> L-3,4-Dihydroxybutan-2-one 4-phosphate + Formate (R07281, EC 4.1.99.12). Catalysed by 3,4-dihydroxy 2-butanone 4-phosphate synthase: AXX16_1135.
(6) 5-Amino-6-(1-D-ribitylamino)uracil + L-3,4-Dihydroxybutan-2-one 4-phosphate <=> 6,7-Dimethyl-8-(D-ribityl)lumazine. 5-Amino-6-(1-D-ribitylamino)uracil + L-3,4-Dihydroxybutan-2-one 4-phosphate <=> 6,7-Dimethyl-8-(D-ribityl)lumazine + 2 H2O + Orthophosphate (R04457, EC 2.5.1.78). Catalysed by 6,7-dimethyl-8-ribityllumazine synthase: AXX16_4113.
(7) 6,7-Dimethyl-8-(D-ribityl)lumazine <=> Riboflavin. 2 6,7-Dimethyl-8-(D-ribityl)lumazine <=> Riboflavin + 5-Amino-6-(1-D-ribitylamino)uracil (R00066, EC 2.5.1.9). Catalysed by riboflavin synthase: AXX16_3087.
(8) Riboflavin <=> FMN. ATP + Riboflavin <=> ADP + FMN (R00549, EC 2.7.1.26). Catalysed by riboflavin kinase / FMN adenylyltransferase: AXX16_4465.
(9) FMN <=> FAD. ATP + FMN <=> Diphosphate + FAD (R00161, EC 2.7.7.2). Catalysed by riboflavin kinase / FMN adenylyltransferase: AXX16_4465.

## Reaction sequence 5
(1) Chorismate <=> Isochorismate (R01717, EC 5.4.4.2). Catalysed by isochorismate synthase: AXX16_1864; menaquinone-specific isochorismate synthase: AXX16_1997.
(2) Isochorismate <=> 2-Succinyl-5-enolpyruvyl-6-hydroxy-3-cyclohexene-1-carboxylate. Isochorismate + 2-Oxoglutarate <=> 2-Succinyl-5-enolpyruvyl-6-hydroxy-3-cyclohexene-1-carboxylate + CO2 (R08165, EC 2.2.1.9). Catalysed by 2-succinyl-5-enolpyruvyl-6-hydroxy-3-cyclohexene-1-carboxylate synthase: AXX16_1998.
(3) 2-Succinyl-5-enolpyruvyl-6-hydroxy-3-cyclohexene-1-carboxylate <=> (1R,6R)-6-Hydroxy-2-succinylcyclohexa-2,4-diene-1-carboxylate. 2-Succinyl-5-enolpyruvyl-6-hydroxy-3-cyclohexene-1-carboxylate <=> (1R,6R)-6-Hydroxy-2-succinylcyclohexa-2,4-diene-1-carboxylate + Pyruvate (R08166, EC 4.2.99.20). Catalysed by 2-succinyl-6-hydroxy-2,4-cyclohexadiene-1-carboxylate synthase: AXX16_1999.
(4) (1R,6R)-6-Hydroxy-2-succinylcyclohexa-2,4-diene-1-carboxylate <=> 2-Succinylbenzoate. 2-Succinylbenzoate + H2O <=> (1R,6R)-6-Hydroxy-2-succinylcyclohexa-2,4-diene-1-carboxylate (R04031, EC 4.2.1.113). Catalysed by o-succinylbenzoate synthase: AXX16_2001.
(5) 2-Succinylbenzoate <=> 2-Succinylbenzoyl-CoA. ATP + 2-Succinylbenzoate + CoA <=> AMP + Diphosphate + 2-Succinylbenzoyl-CoA (R04030, EC 6.2.1.26). Catalysed by o-succinylbenzoate---CoA ligase: AXX16_2002.
(6) 2-Succinylbenzoyl-CoA <=> 1,4-Dihydroxy-2-naphthoyl-CoA. 2-Succinylbenzoyl-CoA <=> 1,4-Dihydroxy-2-naphthoyl-CoA + H2O (R07263, EC 4.1.3.36). Catalysed by naphthoate synthase: AXX16_2000.
(7) 1,4-Dihydroxy-2-naphthoyl-CoA <=> 1,4-Dihydroxy-2-naphthoate. 1,4-Dihydroxy-2-naphthoyl-CoA + H2O <=> 1,4-Dihydroxy-2-naphthoate + CoA (R07262, EC 3.1.2.28). Catalysed by 1,4-dihydroxy-2-naphthoyl-CoA hydrolase: AXX16_3101.
(8) 1,4-Dihydroxy-2-naphthoate + all-trans-Polyprenyl diphosphate <=> Demethylmenaquinol. all-trans-Polyprenyl diphosphate + 1,4-Dihydroxy-2-naphthoate <=> Demethylmenaquinol + Diphosphate + CO2 (R10757, EC 2.5.1.74). Catalysed by 1,4-dihydroxy-2-naphthoate polyprenyltransferase: AXX16_0671.
(9) Demethylmenaquinol <=> Menaquinol. Demethylmenaquinol + S-Adenosyl-L-methionine <=> Menaquinol + S-Adenosyl-L-homocysteine (R09736, EC 2.1.1.163). Catalysed by demethylmenaquinone methyltransferase / 2-methoxy-6-polyprenyl-1,4-benzoquinol methylase: AXX16_0302.

## Reaction sequence 6
(1) Chorismate <=> 4-Hydroxybenzoate. 4-Hydroxybenzoate + Pyruvate <=> Chorismate (R01302, EC 4.1.3.40). Catalysed by chorismate lyase: AXX16_0942.
(2) 4-Hydroxybenzoate + all-trans-Polyprenyl diphosphate <=> 4-Hydroxy-3-polyprenylbenzoate. all-trans-Polyprenyl diphosphate + 4-Hydroxybenzoate <=> 4-Hydroxy-3-polyprenylbenzoate + Diphosphate (R05000, EC 2.5.1.39). Catalysed by 4-hydroxybenzoate polyprenyltransferase: AXX16_0943.
(3) 4-Hydroxy-3-polyprenylbenzoate <=> 2-Polyprenylphenol. 2-Polyprenylphenol + CO2 <=> 4-Hydroxy-3-polyprenylbenzoate (R04985, EC 4.1.1.98). Catalysed by 4-hydroxy-3-polyprenylbenzoate decarboxylase: AXX16_0292; flavin prenyltransferase: AXX16_1949.
(4) 2-Polyprenylphenol <=> 2-Polyprenyl-6-hydroxyphenol. 2-Polyprenylphenol + NADPH + H+ + Oxygen <=> 2-Polyprenyl-6-hydroxyphenol + NADP+ + H2O (R08768, EC 1.14.13.240). Catalysed by 2-polyprenylphenol 6-hydroxylase: AXX16_1431.
(5) 2-Polyprenyl-6-hydroxyphenol <=> 2-Polyprenyl-6-methoxyphenol. 2-Polyprenyl-6-hydroxyphenol + S-Adenosyl-L-methionine <=> 2-Polyprenyl-6-methoxyphenol + S-Adenosyl-L-homocysteine (R08769, EC 2.1.1.222). Catalysed by 2-polyprenyl-6-hydroxyphenyl methylase / 3-demethylubiquinone-9 3-methyltransferase: AXX16_2011.
(6) 2-Polyprenyl-6-methoxyphenol <=> 2-Methoxy-6-all-trans-polyprenyl-1,4-benzoquinol. 2-Polyprenyl-6-methoxyphenol + Oxygen <=> 2-Methoxy-6-all-trans-polyprenyl-1,4-benzoquinol + H2O (R12658, EC 1.14.13.-). Catalysed by 2-octaprenyl-6-methoxyphenol hydroxylase: AXX16_1430.
(7) 2-Methoxy-6-all-trans-polyprenyl-1,4-benzoquinol <=> 5-Methoxy-2-methyl-3-(all-trans-polyprenyl)benzene-1,4-diol. S-Adenosyl-L-methionine + 2-Methoxy-6-all-trans-polyprenyl-1,4-benzoquinol <=> S-Adenosyl-L-homocysteine + 5-Methoxy-2-methyl-3-(all-trans-polyprenyl)benzene-1,4-diol (R09737, EC 2.1.1.201). Catalysed by demethylmenaquinone methyltransferase / 2-methoxy-6-polyprenyl-1,4-benzoquinol methylase: AXX16_0302.
(8) 5-Methoxy-2-methyl-3-(all-trans-polyprenyl)benzene-1,4-diol <=> 3-Demethylubiquinol. 5-Methoxy-2-methyl-3-(all-trans-polyprenyl)benzene-1,4-diol + Reduced acceptor + Oxygen <=> 3-Demethylubiquinol + Acceptor + H2O (R12067, EC 1.14.99.60). Catalysed by 3-demethoxyubiquinol 3-hydroxylase: AXX16_3963.
(9) 3-Demethylubiquinol <=> Ubiquinol. S-Adenosyl-L-methionine + 3-Demethylubiquinol <=> S-Adenosyl-L-homocysteine + Ubiquinol (R12657, EC 2.1.1.64). Catalysed by 2-polyprenyl-6-hydroxyphenyl methylase / 3-demethylubiquinone-9 3-methyltransferase: AXX16_2011.

## Reaction sequence 7
(1) D-Glyceraldehyde 3-phosphate + Pyruvate <=> 1-Deoxy-D-xylulose 5-phosphate. Pyruvate + D-Glyceraldehyde 3-phosphate <=> 1-Deoxy-D-xylulose 5-phosphate + CO2 (R05636, EC 2.2.1.7). Catalysed by 1-deoxy-D-xylulose-5-phosphate synthase: AXX16_4109.
(2) 1-Deoxy-D-xylulose 5-phosphate <=> 2-C-Methyl-D-erythritol 4-phosphate. 2-C-Methyl-D-erythritol 4-phosphate + NADP+ <=> 1-Deoxy-D-xylulose 5-phosphate + NADPH + H+ (R05688, EC 1.1.1.267). Catalysed by 1-deoxy-D-xylulose-5-phosphate reductoisomerase: AXX16_1550.
(3) 2-C-Methyl-D-erythritol 4-phosphate <=> 4-(Cytidine 5'-diphospho)-2-C-methyl-D-erythritol. 2-C-Methyl-D-erythritol 4-phosphate + CTP <=> 4-(Cytidine 5'-diphospho)-2-C-methyl-D-erythritol + Diphosphate (R05633, EC 2.7.7.60). Catalysed by 2-C-methyl-D-erythritol 4-phosphate cytidylyltransferase: AXX16_4316.
(4) 4-(Cytidine 5'-diphospho)-2-C-methyl-D-erythritol <=> 2-Phospho-4-(cytidine 5'-diphospho)-2-C-methyl-D-erythritol. 4-(Cytidine 5'-diphospho)-2-C-methyl-D-erythritol + ATP <=> 2-Phospho-4-(cytidine 5'-diphospho)-2-C-methyl-D-erythritol + ADP (R05634, EC 2.7.1.148). Catalysed by 4-diphosphocytidyl-2-C-methyl-D-erythritol kinase: AXX16_2557.
(5) 2-Phospho-4-(cytidine 5'-diphospho)-2-C-methyl-D-erythritol <=> 2-C-Methyl-D-erythritol 2,4-cyclodiphosphate. 2-Phospho-4-(cytidine 5'-diphospho)-2-C-methyl-D-erythritol <=> 2-C-Methyl-D-erythritol 2,4-cyclodiphosphate + CMP (R05637, EC 4.6.1.12). Catalysed by 2-C-methyl-D-erythritol 2,4-cyclodiphosphate synthase: AXX16_4315.
(6) 2-C-Methyl-D-erythritol 2,4-cyclodiphosphate <=> 1-Hydroxy-2-methyl-2-butenyl 4-diphosphate. 2-C-Methyl-D-erythritol 2,4-cyclodiphosphate + 2 Reduced ferredoxin <=> 1-Hydroxy-2-methyl-2-butenyl 4-diphosphate + H2O + 2 Oxidized ferredoxin (R08689, EC 1.17.7.1). Catalysed by (E)-4-hydroxy-3-methylbut-2-enyl-diphosphate synthase: AXX16_1698. Alternatively: 1-Hydroxy-2-methyl-2-butenyl 4-diphosphate + H2O + Oxidized flavodoxin <=> 2-C-Methyl-D-erythritol 2,4-cyclodiphosphate + Reduced flavodoxin (R10859, EC 1.17.7.3). Catalysed by (E)-4-hydroxy-3-methylbut-2-enyl-diphosphate synthase: AXX16_1698.
(7) 1-Hydroxy-2-methyl-2-butenyl 4-diphosphate <=> Isopentenyl diphosphate. 1-Hydroxy-2-methyl-2-butenyl 4-diphosphate + 2 Reduced ferredoxin + 2 H+ <=> Isopentenyl diphosphate + 2 Oxidized ferredoxin + H2O (R05884, EC 1.17.7.4). Catalysed by 4-hydroxy-3-methylbut-2-en-1-yl diphosphate reductase: AXX16_4461.
(8) Isopentenyl diphosphate <=> Dimethylallyl diphosphate (R01123, EC 5.3.3.2). Catalysed by isopentenyl-diphosphate Delta-isomerase: AXX16_3545.

## Reaction sequence 8
(1) L-Glutamyl-tRNA(Glu) <=> (S)-4-Amino-5-oxopentanoate. Reaction R04109 (AXX16_2560), as in step 2 of reaction sequence 1.
(2) (S)-4-Amino-5-oxopentanoate <=> 5-Aminolevulinate. Reaction R02272 (AXX16_4368), as in step 3 of reaction sequence 1.
(3) 5-Aminolevulinate <=> Porphobilinogen. Reaction R00036 (AXX16_0295, AXX16_3359), as in step 4 of reaction sequence 1.
(4) Porphobilinogen <=> Hydroxymethylbilane. Reaction R00084 (AXX16_0378), as in step 5 of reaction sequence 1.
(5) Hydroxymethylbilane <=> Uroporphyrinogen III. Reaction R03165 (AXX16_0379), as in step 6 of reaction sequence 1.
(6) Uroporphyrinogen III <=> Precorrin 2. 2 S-Adenosyl-L-methionine + Uroporphyrinogen III <=> 2 S-Adenosyl-L-homocysteine + Precorrin 2 (R03194, EC 2.1.1.107). Catalysed by uroporphyrin-III C-methyltransferase / precorrin-2 dehydrogenase / sirohydrochlorin ferrochelatase: AXX16_0815, AXX16_4326; uroporphyrin-III C-methyltransferase: AXX16_0380.
(7) Precorrin 2 <=> Sirohydrochlorin. Precorrin 2 + NAD+ <=> Sirohydrochlorin + NADH + H+ (R03947, EC 1.3.1.76). Catalysed by uroporphyrin-III C-methyltransferase / precorrin-2 dehydrogenase / sirohydrochlorin ferrochelatase: AXX16_0815, AXX16_4326.
(8) Sirohydrochlorin <=> Siroheme. Siroheme + 2 H+ <=> Fe2+ + Sirohydrochlorin (R02864, EC 4.99.1.4). Catalysed by uroporphyrin-III C-methyltransferase / precorrin-2 dehydrogenase / sirohydrochlorin ferrochelatase: AXX16_0815, AXX16_4326.

## Reaction sequence 9
(1) Chorismate <=> 4-Hydroxybenzoate. Reaction R01302 (AXX16_0942), as in step 1 of reaction sequence 6.
(2) 4-Hydroxybenzoate + all-trans-Polyprenyl diphosphate <=> 4-Hydroxy-3-polyprenylbenzoate. Reaction R05000 (AXX16_0943), as in step 2 of reaction sequence 6.
(3) 4-Hydroxy-3-polyprenylbenzoate <=> 2-Polyprenylphenol. Reaction R04985 (AXX16_0292, AXX16_1949), as in step 3 of reaction sequence 6.
(4) 2-Polyprenylphenol <=> 2-Polyprenyl-6-hydroxyphenol. 2-Polyprenylphenol + Prephenate + Acceptor <=> 2-Polyprenyl-6-hydroxyphenol + Phenylpyruvate + CO2 + Reduced acceptor (R13439, EC 1.97.1.15). Catalysed by 2-(all-trans-polyprenyl)phenol 6-hydroxylase (prephenate) UbiU: AXX16_0114; 2-(all-trans-polyprenyl)phenol 6-hydroxylase (prephenate) UbiV: AXX16_0115.
(5) 2-Polyprenyl-6-hydroxyphenol <=> 2-Polyprenyl-6-methoxyphenol. Reaction R08769 (AXX16_2011), as in step 5 of reaction sequence 6.
(6) 2-Polyprenyl-6-methoxyphenol <=> 2-Methoxy-6-all-trans-polyprenyl-1,4-benzoquinol. 2-Polyprenyl-6-methoxyphenol + Prephenate + Acceptor <=> 2-Methoxy-6-all-trans-polyprenyl-1,4-benzoquinol + Phenylpyruvate + CO2 + Reduced acceptor (R13440, EC 1.97.1.15). Catalysed by 2-(all-trans-polyprenyl)phenol 6-hydroxylase (prephenate) UbiU: AXX16_0114; 2-(all-trans-polyprenyl)phenol 6-hydroxylase (prephenate) UbiV: AXX16_0115.
(7) 2-Methoxy-6-all-trans-polyprenyl-1,4-benzoquinol <=> 5-Methoxy-2-methyl-3-(all-trans-polyprenyl)benzene-1,4-diol. Reaction R09737 (AXX16_0302), as in step 7 of reaction sequence 6.
(8) 5-Methoxy-2-methyl-3-(all-trans-polyprenyl)benzene-1,4-diol <=> 3-Demethylubiquinol. 5-Methoxy-2-methyl-3-(all-trans-polyprenyl)benzene-1,4-diol + Prephenate + Acceptor <=> 3-Demethylubiquinol + Phenylpyruvate + CO2 + Reduced acceptor (R13441, EC 1.97.1.15). Catalysed by 2-(all-trans-polyprenyl)phenol 6-hydroxylase (prephenate) UbiU: AXX16_0114; 2-(all-trans-polyprenyl)phenol 6-hydroxylase (prephenate) UbiV: AXX16_0115.
(9) 3-Demethylubiquinol <=> Ubiquinol. Reaction R12657 (AXX16_2011), as in step 9 of reaction sequence 6.

## Reaction sequence 10
(1) Phosphoenolpyruvate + D-Erythrose 4-phosphate <=> 2-Dehydro-3-deoxy-D-arabino-heptonate 7-phosphate. Phosphoenolpyruvate + D-Erythrose 4-phosphate + H2O <=> 2-Dehydro-3-deoxy-D-arabino-heptonate 7-phosphate + Orthophosphate (R01826, EC 2.5.1.54). Catalysed by 3-deoxy-7-phosphoheptulonate synthase: AXX16_3107, AXX16_3885, AXX16_4261.
(2) 2-Dehydro-3-deoxy-D-arabino-heptonate 7-phosphate <=> 3-Dehydroquinate. 2-Dehydro-3-deoxy-D-arabino-heptonate 7-phosphate <=> 3-Dehydroquinate + Orthophosphate (R03083, EC 4.2.3.4). Catalysed by 3-dehydroquinate synthase: AXX16_0809.
(3) 3-Dehydroquinate <=> 3-Dehydroshikimate. 3-Dehydroquinate <=> 3-Dehydroshikimate + H2O (R03084, EC 4.2.1.10). Catalysed by 3-dehydroquinate dehydratase II: AXX16_1001, AXX16_3208.
(4) 3-Dehydroshikimate <=> Shikimate. Shikimate + NADP+ <=> 3-Dehydroshikimate + NADPH + H+ (R02413, EC 1.1.1.25). Catalysed by shikimate dehydrogenase: AXX16_0905, AXX16_1173.
(5) Shikimate <=> Shikimate 3-phosphate. ATP + Shikimate <=> ADP + Shikimate 3-phosphate (R02412, EC 2.7.1.71). Catalysed by shikimate kinase: AXX16_0808, AXX16_4143.
(6) Shikimate 3-phosphate <=> 5-O-(1-Carboxyvinyl)-3-phosphoshikimate. Phosphoenolpyruvate + Shikimate 3-phosphate <=> Orthophosphate + 5-O-(1-Carboxyvinyl)-3-phosphoshikimate (R03460, EC 2.5.1.19). Catalysed by 3-phosphoshikimate 1-carboxyvinyltransferase: AXX16_3484.
(7) 5-O-(1-Carboxyvinyl)-3-phosphoshikimate <=> Chorismate. 5-O-(1-Carboxyvinyl)-3-phosphoshikimate <=> Chorismate + Orthophosphate (R01714, EC 4.2.3.5). Catalysed by chorismate synthase: AXX16_1910.

## Reaction sequence 11
(1) Chorismate <=> Anthranilate. Chorismate + Ammonia <=> Anthranilate + Pyruvate + H2O (R00985, EC 4.1.3.27). Catalysed by anthranilate synthase component I: AXX16_2707; anthranilate synthase component II: AXX16_2706. Alternatively: Chorismate + L-Glutamine <=> Anthranilate + Pyruvate + L-Glutamate (R00986, EC 4.1.3.27). Catalysed by anthranilate synthase component I: AXX16_2707; anthranilate synthase component II: AXX16_2706.
(2) Anthranilate <=> N-(5-Phospho-D-ribosyl)anthranilate. N-(5-Phospho-D-ribosyl)anthranilate + Diphosphate <=> Anthranilate + 5-Phospho-alpha-D-ribose 1-diphosphate (R01073, EC 2.4.2.18). Catalysed by anthranilate phosphoribosyltransferase: AXX16_2705.
(3) N-(5-Phospho-D-ribosyl)anthranilate <=> 1-(2-Carboxyphenylamino)-1-deoxy-D-ribulose 5-phosphate (R03509, EC 5.3.1.24). Catalysed by indole-3-glycerol phosphate synthase / phosphoribosylanthranilate isomerase: AXX16_2704.
(4) 1-(2-Carboxyphenylamino)-1-deoxy-D-ribulose 5-phosphate <=> Indoleglycerol phosphate. 1-(2-Carboxyphenylamino)-1-deoxy-D-ribulose 5-phosphate <=> Indoleglycerol phosphate + CO2 + H2O (R03508, EC 4.1.1.48). Catalysed by indole-3-glycerol phosphate synthase / phosphoribosylanthranilate isomerase: AXX16_2704.
(5) Indoleglycerol phosphate <=> L-Tryptophan. L-Serine + Indoleglycerol phosphate <=> L-Tryptophan + D-Glyceraldehyde 3-phosphate + H2O (R02722, EC 4.2.1.20). Catalysed by tryptophan synthase alpha chain: AXX16_2702; tryptophan synthase beta chain: AXX16_2703.

## Reaction sequence 12
(1) Acetyl-CoA + Oxaloacetate <=> Citrate. Citrate + CoA <=> Acetyl-CoA + H2O + Oxaloacetate (R00351, EC 2.3.3.1). Catalysed by citrate synthase: AXX16_3915.
(2) Citrate <=> cis-Aconitate. Citrate <=> cis-Aconitate + H2O (R01325, EC 4.2.1.3). Catalysed by aconitate hydratase: AXX16_2721; aconitate hydratase 2 / 2-methylisocitrate dehydratase: AXX16_1342.
(3) cis-Aconitate <=> Isocitrate. Isocitrate <=> cis-Aconitate + H2O (R01900, EC 4.2.1.3). Catalysed by aconitate hydratase: AXX16_2721; aconitate hydratase 2 / 2-methylisocitrate dehydratase: AXX16_1342.
(4) Isocitrate <=> Glyoxylate. Isocitrate <=> Succinate + Glyoxylate (R00479, EC 4.1.3.1). Catalysed by isocitrate/methylisocitrate lyase: AXX16_0916.
(5) Acetyl-CoA + Glyoxylate <=> (S)-Malate. (S)-Malate + CoA <=> Acetyl-CoA + H2O + Glyoxylate (R00472, EC 2.3.3.9). Catalysed by malate synthase: AXX16_0915.
(6) (S)-Malate <=> Oxaloacetate. (S)-Malate + NAD+ <=> Oxaloacetate + NADH + H+ (R00342, EC 1.1.1.37). Catalysed by malate dehydrogenase: AXX16_0154.

## Reaction sequence 13
(1) L-Aspartate <=> 4-Phospho-L-aspartate. ATP + L-Aspartate <=> ADP + 4-Phospho-L-aspartate (R00480, EC 2.7.2.4). Catalysed by aspartate kinase: AXX16_0927; bifunctional aspartokinase / homoserine dehydrogenase 1: AXX16_4480; bifunctional aspartokinase / homoserine dehydrogenase 2: AXX16_0680.
(2) 4-Phospho-L-aspartate <=> L-Aspartate 4-semialdehyde. L-Aspartate 4-semialdehyde + Orthophosphate + NADP+ <=> 4-Phospho-L-aspartate + NADPH + H+ (R02291, EC 1.2.1.11). Catalysed by aspartate-semialdehyde dehydrogenase: AXX16_0769.
(3) L-Aspartate 4-semialdehyde <=> L-Homoserine. L-Homoserine + NAD+ <=> L-Aspartate 4-semialdehyde + NADH + H+ (R01773, EC 1.1.1.3). Catalysed by bifunctional aspartokinase / homoserine dehydrogenase 1: AXX16_4480; bifunctional aspartokinase / homoserine dehydrogenase 2: AXX16_0680. Alternatively: L-Homoserine + NADP+ <=> L-Aspartate 4-semialdehyde + NADPH + H+ (R01775, EC 1.1.1.3). Catalysed by bifunctional aspartokinase / homoserine dehydrogenase 1: AXX16_4480; bifunctional aspartokinase / homoserine dehydrogenase 2: AXX16_0680.
(4) L-Homoserine <=> O-Phospho-L-homoserine. ATP + L-Homoserine <=> ADP + O-Phospho-L-homoserine (R01771, EC 2.7.1.39). Catalysed by homoserine kinase: AXX16_4479.
(5) O-Phospho-L-homoserine <=> L-Threonine. O-Phospho-L-homoserine + H2O <=> L-Threonine + Orthophosphate (R01466, EC 4.2.3.1). Catalysed by threonine synthase: AXX16_4478.

## Reaction sequence 14
(1) L-Valine <=> 3-Methyl-2-oxobutanoic acid. Reaction R01214 (AXX16_0712), as in step 5 of reaction sequence 2.
(2) 3-Methyl-2-oxobutanoic acid <=> 2-Dehydropantoate. 5,10-Methylenetetrahydrofolate + 3-Methyl-2-oxobutanoic acid + H2O <=> Tetrahydrofolate + 2-Dehydropantoate (R01226, EC 2.1.2.11). Catalysed by 3-methyl-2-oxobutanoate hydroxymethyltransferase: AXX16_1371.
(3) 2-Dehydropantoate <=> (R)-Pantoate. (R)-Pantoate + NADP+ <=> 2-Dehydropantoate + NADPH + H+ (R02472, EC 1.1.1.169). Catalysed by 2-dehydropantoate 2-reductase: AXX16_3726, AXX16_4104.
(4) New starting compound: L-Aspartate <=> beta-Alanine. L-Aspartate <=> beta-Alanine + CO2 (R00489, EC 4.1.1.11). Catalysed by aspartate 1-decarboxylase: AXX16_1369.
(5) (R)-Pantoate + beta-Alanine <=> Pantothenate. ATP + (R)-Pantoate + beta-Alanine <=> AMP + Diphosphate + Pantothenate (R02473, EC 6.3.2.1). Catalysed by pantoate--beta-alanine ligase: AXX16_1370.

## Reaction sequence 15
(1) 3-Methyl-2-oxobutanoic acid + Acetyl-CoA <=> alpha-Isopropylmalate. alpha-Isopropylmalate + CoA <=> Acetyl-CoA + 3-Methyl-2-oxobutanoic acid + H2O (R01213, EC 2.3.3.13). Catalysed by 2-isopropylmalate synthase: AXX16_2693, AXX16_3272, AXX16_4403.

The pathway described above: Biosynthesis of secondary metabolites - Serratia rubidaea
KEGG pathway srz01110
Class: Pathway map
